AGORA2 Blautia nov ERR2221404: Glycerophospholipid metabolism (part 2 of 2)
Organism: Blautia nov ERR2221404
139 reactions and 21 genes.

72. anteisoheptadecanoyl-Phosphatidylglycerophosphate phosphohydrolase, EC 3.1.3.27
   H2O + Phosphatidylglycerophosphate (14-methyl-hexadecanoyl, anteiso-C17) -> Phosphatidylglycerol (14-methyl-hexadecanoyl, anteiso-C17) + phosphate  (cytosol)
   MetaNetX MNXR28723

73. anteisoheptadecanoyl-CDPdiacylglycerol-serine O-phosphatidyltransferase, EC 2.7.8.8
   CDP-1,2-dianteisoheptadecanoylglycerol (14-methyl-hexadecanoyl, anteiso-C17) + L-serine -> CMP + H+ + Phosphatidylserine (14-methyl-hexadecanoyl, anteiso-C17)  (cytosol)
   MetaNetX MNXR28684

74. anteisoheptadecanoyl-phosphatidylserine decarboxylase, EC 4.1.1.65
   H+ + Phosphatidylserine (14-methyl-hexadecanoyl, anteiso-C17) -> CO2 + Phosphatidylethanolamine (14-methyl-hexadecanoyl, anteiso-C17)  (cytosol)
   MetaNetX MNXR28690

75. isotetradecanoyl-glycerol-3-phosphate O-acyltransferase, EC 2.3.1.15
   Glycerol 3-phosphate + H+ + fa1coa,Iso-C14:0 CoA Isotetradecanoyl-CoA -> 1-isotetradecanoyl-sn-glycerol 3-phosphate (12-methyl-tridecanoyl, iso-C14) + CoA  (cytosol)
   Genes: ERR2221404.contigs.RAST.CDS.1710 and (ERR2221404.contigs.RAST.CDS.2883 or ERR2221404.contigs.RAST.CDS.2003)
   MetaNetX MNXR28664

76. isotetradecanoyl-1-acylglycerol-3-phosphate O-acyltransferase, EC 2.3.1.51
   1-isotetradecanoyl-sn-glycerol 3-phosphate (12-methyl-tridecanoyl, iso-C14) + fa1coa,Iso-C14:0 CoA Isotetradecanoyl-CoA -> CoA + H+ + 1,2-diisotetradecanoyl-sn-glycerol 3-phosphate (12-methyl-tridecanoyl, iso-C14)  (cytosol)
   Genes: ERR2221404.contigs.RAST.CDS.940 or ERR2221404.contigs.RAST.CDS.1329
   MetaNetX MNXR28673

77. isotetradecanoyl-phosphatidate cytidylyltransferase, EC 2.7.7.41
   CTP + H+ + 1,2-diisotetradecanoyl-sn-glycerol 3-phosphate (12-methyl-tridecanoyl, iso-C14) -> CDP-1,2-diisotetradecanoylglycerol (12-methyl-tridecanoyl, iso-C14) + Diphosphate  (cytosol)
   Genes: ERR2221404.contigs.RAST.CDS.1925
   MetaNetX MNXR80503

78. isotetradecanoyl-CDPdiacylglycerolsn-glycerol-3-phosphate 3-phosphatidyltransferase, EC 2.7.8.5
   CDP-1,2-diisotetradecanoylglycerol (12-methyl-tridecanoyl, iso-C14) + Glycerol 3-phosphate -> CMP + H+ + Phosphatidylglycerophosphate (12-methyltridecanoyl, iso-C14)  (cytosol)
   Genes: ERR2221404.contigs.RAST.CDS.1519 or ERR2221404.contigs.RAST.CDS.3044
   MetaNetX MNXR28718

79. isopentadecanoyl-glycerol-3-phosphate O-acyltransferase, EC 2.3.1.15
   Glycerol 3-phosphate + H+ + fa3coa,Iso-C15:0 CoA Isopentadecanoyl-CoA -> 1-isopentadecanoyl-sn-glycerol 3-phosphate (13-methyl-tetradecanoyl, iso-C15) + CoA  (cytosol)
   Genes: ERR2221404.contigs.RAST.CDS.1710 and (ERR2221404.contigs.RAST.CDS.2883 or ERR2221404.contigs.RAST.CDS.2003)
   MetaNetX MNXR28665

80. isopentadecanoyl-1-acylglycerol-3-phosphate O-acyltransferase, EC 2.3.1.51
   1-isopentadecanoyl-sn-glycerol 3-phosphate (13-methyl-tetradecanoyl, iso-C15) + fa3coa,Iso-C15:0 CoA Isopentadecanoyl-CoA -> CoA + H+ + 1,2-diisopentadecanoyl-sn-glycerol 3-phosphate (13-methyl-tetradecanoyl, iso-C15)  (cytosol)
   Genes: ERR2221404.contigs.RAST.CDS.1329 or ERR2221404.contigs.RAST.CDS.940
   MetaNetX MNXR28674

81. isopentadecanoyl-phosphatidate cytidylyltransferase, EC 2.7.7.41
   CTP + H+ + 1,2-diisopentadecanoyl-sn-glycerol 3-phosphate (13-methyl-tetradecanoyl, iso-C15) -> CDP-1,2-diisopentadecanoylglycerol (13-methyl-tetradecanoyl, iso-C15) + Diphosphate  (cytosol)
   Genes: ERR2221404.contigs.RAST.CDS.1925
   MetaNetX MNXR80504

82. isopentadecanoyl-CDPdiacylglycerolsn-glycerol-3-phosphate 3-phosphatidyltransferase, EC 2.7.8.5
   CDP-1,2-diisopentadecanoylglycerol (13-methyl-tetradecanoyl, iso-C15) + Glycerol 3-phosphate -> CMP + H+ + Phosphatidylglycerophosphate (13-methyltetradecanoyl, iso-C15)  (cytosol)
   Genes: ERR2221404.contigs.RAST.CDS.1519 or ERR2221404.contigs.RAST.CDS.3044
   MetaNetX MNXR28719

83. isohexadecanoyl-glycerol-3-phosphate O-acyltransferase, EC 2.3.1.15
   Glycerol 3-phosphate + H+ + fa6coa,Iso-C16:0 CoA Isohexadecanoyl-CoA -> 1-isohexadecanoyl-sn-glycerol 3-phosphate (14-methyl-pentadecanoyl, iso-C16) + CoA  (cytosol)
   Genes: (ERR2221404.contigs.RAST.CDS.2883 or ERR2221404.contigs.RAST.CDS.2003) and ERR2221404.contigs.RAST.CDS.1710
   MetaNetX MNXR28667

84. isohexadecanoyl-1-acylglycerol-3-phosphate O-acyltransferase, EC 2.3.1.51
   1-isohexadecanoyl-sn-glycerol 3-phosphate (14-methyl-pentadecanoyl, iso-C16) + fa6coa,Iso-C16:0 CoA Isohexadecanoyl-CoA -> CoA + H+ + 1,2-diisohexadecanoyl-sn-glycerol 3-phosphate (14-methyl-pentadecanoyl, iso-C16)  (cytosol)
   Genes: ERR2221404.contigs.RAST.CDS.940 or ERR2221404.contigs.RAST.CDS.1329
   MetaNetX MNXR28676

85. isohexadecanoyl-phosphatidate cytidylyltransferase, EC 2.7.7.41
   CTP + H+ + 1,2-diisohexadecanoyl-sn-glycerol 3-phosphate (14-methyl-pentadecanoyl, iso-C16) -> CDP-1,2-diisohexadecanoylglycerol (14-methyl-pentadecanoyl, iso-C16) + Diphosphate  (cytosol)
   Genes: ERR2221404.contigs.RAST.CDS.1925
   MetaNetX MNXR80506

86. isohexadecanoyl-CDPdiacylglycerolsn-glycerol-3-phosphate 3-phosphatidyltransferase, EC 2.7.8.5
   CDP-1,2-diisohexadecanoylglycerol (14-methyl-pentadecanoyl, iso-C16) + Glycerol 3-phosphate -> CMP + H+ + Phosphatidylglycerophosphate (14-methylpentadecanoyl, iso-C16)  (cytosol)
   Genes: ERR2221404.contigs.RAST.CDS.3044 or ERR2221404.contigs.RAST.CDS.1519
   MetaNetX MNXR28721

87. isoheptadecanoyl-glycerol-3-phosphate O-acyltransferase, EC 2.3.1.15
   Glycerol 3-phosphate + fa11coa, Iso-C17:0 CoA Isoheptadecanoyl-CoA -> 1-isoheptadecanoyl-sn-glycerol 3-phosphate (15-methyl-hexadecanoyl, iso-C17) + CoA  (cytosol)
   Genes: (ERR2221404.contigs.RAST.CDS.2003 or ERR2221404.contigs.RAST.CDS.2883) and ERR2221404.contigs.RAST.CDS.1710
   MetaNetX MNXR28662

88. isoheptadecanoyl-1-acylglycerol-3-phosphate O-acyltransferase, EC 2.3.1.51
   1-isoheptadecanoyl-sn-glycerol 3-phosphate (15-methyl-hexadecanoyl, iso-C17) + fa11coa, Iso-C17:0 CoA Isoheptadecanoyl-CoA -> CoA + 1,2-diisoheptadecanoyl-sn-glycerol 3-phosphate (15-methyl-hexadecanoyl, iso-C17)  (cytosol)
   Genes: ERR2221404.contigs.RAST.CDS.1329 or ERR2221404.contigs.RAST.CDS.940
   MetaNetX MNXR28672

89. isoheptadecanoyl-phosphatidate cytidylyltransferase, EC 2.7.7.41
   CTP + H+ + 1,2-diisoheptadecanoyl-sn-glycerol 3-phosphate (15-methyl-hexadecanoyl, iso-C17) -> CDP-1,2-diisoheptadecanoylglycerol (15-methyl-hexadecanoyl, iso-C17) + Diphosphate  (cytosol)
   Genes: ERR2221404.contigs.RAST.CDS.1925
   MetaNetX MNXR80501

90. isoheptadecanoyl-CDPdiacylglycerolsn-glycerol-3-phosphate 3-phosphatidyltransferase, EC 2.7.8.5
   CDP-1,2-diisoheptadecanoylglycerol (15-methyl-hexadecanoyl, iso-C17) + Glycerol 3-phosphate -> CMP + H+ + Phosphatidylglycerophosphate (15-methyl-hexadecanoyl, iso-C17)  (cytosol)
   Genes: ERR2221404.contigs.RAST.CDS.3044 or ERR2221404.contigs.RAST.CDS.1519
   MetaNetX MNXR28716

91. isoheptadecanoyl-Phosphatidylglycerophosphate phosphohydrolase, EC 3.1.3.27
   H2O + Phosphatidylglycerophosphate (15-methyl-hexadecanoyl, iso-C17) -> Phosphatidylglycerol (15-methyl-hexadecanoyl, iso-C17) + phosphate  (cytosol)
   MetaNetX MNXR28722

92. isoheptadecanoyl-CDPdiacylglycerol-serine O-phosphatidyltransferase, EC 2.7.8.8
   CDP-1,2-diisoheptadecanoylglycerol (15-methyl-hexadecanoyl, iso-C17) + L-serine -> CMP + H+ + Phosphatidylserine (15-methyl-hexadecanoyl, iso-C17)  (cytosol)
   MetaNetX MNXR28683

93. isoheptadecanoyl-phosphatidylserine decarboxylase, EC 4.1.1.65
   H+ + Phosphatidylserine (15-methyl-hexadecanoyl, iso-C17) -> CO2 + Phosphatidylethanolamine (15-methyl-hexadecanoyl, iso-C17)  (cytosol)
   MetaNetX MNXR28689

94. glycerol-3-phosphate cytidylyltransferase, EC 2.7.7.39
   CTP + Glycerol 3-phosphate + H+ -> CDPglycerol + Diphosphate  (cytosol)
   Genes: ERR2221404.contigs.RAST.CDS.1137
   MetaNetX MNXR99874

95. Glycerol-3-Phosphate Dehydrogenase (NAD), EC 1.1.1.94
   Glycerol 3-phosphate + NAD+ <-> Dihydroxyacetone phosphate + H+ + NADH  (cytosol)
   Genes: ERR2221404.contigs.RAST.CDS.2004
   MetaNetX MNXR2438

96. Alkaline Phosphatase, EC 3.1.3.1
   Dihydroxyacetone phosphate + H2O -> glycerone + phosphate  (cytosol)
   Genes: ERR2221404.contigs.RAST.CDS.1798
   MetaNetX MNXR662

97. glycerol-3-phosphate dehydrogenase (NADP), EC 1.1.1.94
   Glycerol 3-phosphate + NADP+ -> Dihydroxyacetone phosphate + H+ + NADPH  (cytosol)
   Genes: ERR2221404.contigs.RAST.CDS.2004
   Rhea 11099; KEGG R00844; MetaNetX MNXR99877

98. Phosphatidylserine syntase (n-C18:0), EC 2.7.8.8
   CDP-1,2-dioctadecanoylglycerol + L-serine -> CMP + H+ + phosphatidylserine (dioctadecanoyl, n-C18:0)  (cytosol)
   MetaNetX MNXR69817

99. Phosphatidylserine decarboxylase (n-C18:0), EC 4.1.1.65
   H+ + phosphatidylserine (dioctadecanoyl, n-C18:0) -> CO2 + phosphatidylethanolamine (dioctadecanoyl, n-C18:0)  (cytosol)
   MetaNetX MNXR69806

100. anteisopentadecanoyl-UDP-glucosyltransferase (monoglucosyl)
   1,2-Dianteisopentadecanoyl-sn-glycerol + UDPglucose <-> H+ + Monoglucosyl-1,2 dianteisopentadecanoylglycerol + UDP  (cytosol)
   Genes: ERR2221404.contigs.RAST.CDS.2882
   MetaNetX MNXR80532

101. anteisopentadecanoyl-UDP-glucosyltransferase (diglucosyl)
   Monoglucosyl-1,2 dianteisopentadecanoylglycerol + UDPglucose <-> Diglucosyl-1,2 dianteisopentadecanoylglycerol + H+ + UDP  (cytosol)
   Genes: ERR2221404.contigs.RAST.CDS.2882
   MetaNetX MNXR80523

102. Glycerophosphodiester Phosphodiesterase (Glycerophosphocholine), EC 3.1.4.2, 3.1.4.46
   sn-Glycero-3-phosphocholine + H2O -> Choline + Glycerol 3-phosphate + H+  (cytosol)
   Genes: ERR2221404.contigs.RAST.CDS.1471
   Rhea 16064; KEGG R01030; MetaNetX MNXR100410

103. Lysophospholipase L1 (2-acylglycerophosphoethanolamine, n-C12:0), EC 3.1.1.5
   1-Acyl-sn-glycero-3-phosphoethanolamine (n-C12:0) + H2O -> laurate + sn-Glycero-3-phosphoethanolamine + H+  (cytosol)
   Genes: ERR2221404.contigs.RAST.CDS.2214 or ERR2221404.contigs.RAST.CDS.1191
   MetaNetX MNXR94194

104. Glycerophosphodiester phosphodiesterase (Glycerophosphoethanolamine), EC 3.1.4.46
   sn-Glycero-3-phosphoethanolamine + H2O -> Ethanolamine + Glycerol 3-phosphate + H+  (cytosol)
   Genes: ERR2221404.contigs.RAST.CDS.1471
   MetaNetX MNXR2803

105. Lysophospholipase L1 (2-acylglycerophosphoethanolamine, n-C14:0), EC 3.1.1.5
   1-Acyl-sn-glycero-3-phosphoethanolamine (n-C14:0) + H2O -> sn-Glycero-3-phosphoethanolamine + H+ + tetradecanoate (n-C14:0)  (cytosol)
   Genes: ERR2221404.contigs.RAST.CDS.2214 or ERR2221404.contigs.RAST.CDS.1191
   MetaNetX MNXR3277

106. Lysophospholipase L1 (2-acylglycerophosphoethanolamine, n-C14:1), EC 3.1.1.5
   1-Acyl-sn-glycero-3-phosphoethanolamine (n-C14:1) + H2O -> sn-Glycero-3-phosphoethanolamine + H+ + tetradecenoate (n-C14:1)  (cytosol)
   Genes: ERR2221404.contigs.RAST.CDS.2214 or ERR2221404.contigs.RAST.CDS.1191
   MetaNetX MNXR94195

107. Lysophospholipase L1 (2-acylglycerophosphoethanolamine, n-C16:0), EC 3.1.1.5
   1-Acyl-sn-glycero-3-phosphoethanolamine (n-C16:0) + H2O -> sn-Glycero-3-phosphoethanolamine + H+ + Hexadecanoate (n-C16:0)  (cytosol)
   Genes: ERR2221404.contigs.RAST.CDS.2214 or ERR2221404.contigs.RAST.CDS.1191
   MetaNetX MNXR3279

108. Lysophospholipase L1 (2-acylglycerophosphoethanolamine, n-C16:1), EC 3.1.1.5
   1-Acyl-sn-glycero-3-phosphoethanolamine (n-C16:1) + H2O -> sn-Glycero-3-phosphoethanolamine + H+ + Hexadecenoate (n-C16:1)  (cytosol)
   Genes: ERR2221404.contigs.RAST.CDS.2214 or ERR2221404.contigs.RAST.CDS.1191
   MetaNetX MNXR94196

109. Lysophospholipase L1 (2-acylglycerophosphoethanolamine, n-C18:0), EC 3.1.1.5
   1-Acyl-sn-glycero-3-phosphoethanolamine (n-C18:0) + H2O -> sn-Glycero-3-phosphoethanolamine + H+ + octadecanoate (n-C18:0)  (cytosol)
   Genes: ERR2221404.contigs.RAST.CDS.2214 or ERR2221404.contigs.RAST.CDS.1191
   MetaNetX MNXR80382

110. Lysophospholipase L1 (2-acylglycerophosphoethanolamine, n-C18:1), EC 3.1.1.5
   1-Acyl-sn-glycero-3-phosphoethanolamine (n-C18:1) + H2O -> sn-Glycero-3-phosphoethanolamine + H+ + octadecenoate (n-C18:1)  (cytosol)
   Genes: ERR2221404.contigs.RAST.CDS.2214 or ERR2221404.contigs.RAST.CDS.1191
   MetaNetX MNXR80383

111. Lysophospholipase L1 (2-acylglycerophosphoglycerol, n-C12:0), EC 3.1.1.5
   1-Acyl-sn-glycero-3-phosphoglycerol (n-C12:0) + H2O -> laurate + Glycerophosphoglycerol + H+  (cytosol)
   Genes: ERR2221404.contigs.RAST.CDS.2214 or ERR2221404.contigs.RAST.CDS.1191
   MetaNetX MNXR94197

112. Glycerophosphodiester phosphodiesterase (Glycerophosphoglycerol), EC 3.1.4.46
   Glycerophosphoglycerol + H2O -> Glycerol 3-phosphate + Glycerol + H+  (cytosol)
   Genes: ERR2221404.contigs.RAST.CDS.1471
   MetaNetX MNXR69183

113. Lysophospholipase L1 (2-acylglycerophosphoglycerol, n-C14:0), EC 3.1.1.5
   1-Acyl-sn-glycero-3-phosphoglycerol (n-C14:0) + H2O -> Glycerophosphoglycerol + H+ + tetradecanoate (n-C14:0)  (cytosol)
   Genes: ERR2221404.contigs.RAST.CDS.2214 or ERR2221404.contigs.RAST.CDS.1191
   MetaNetX MNXR94198

114. Lysophospholipase L1 (2-acylglycerophosphoglycerol, n-C14:1), EC 3.1.1.5
   1-Acyl-sn-glycero-3-phosphoglycerol (n-C14:1) + H2O -> Glycerophosphoglycerol + H+ + tetradecenoate (n-C14:1)  (cytosol)
   Genes: ERR2221404.contigs.RAST.CDS.2214 or ERR2221404.contigs.RAST.CDS.1191
   MetaNetX MNXR94199

115. Lysophospholipase L1 (2-acylglycerophosphoglycerol, n-C16:0), EC 3.1.1.5
   1-Acyl-sn-glycero-3-phosphoglycerol (n-C16:0) + H2O -> Glycerophosphoglycerol + H+ + Hexadecanoate (n-C16:0)  (cytosol)
   Genes: ERR2221404.contigs.RAST.CDS.2214 or ERR2221404.contigs.RAST.CDS.1191
   MetaNetX MNXR94200

116. Lysophospholipase L1 (2-acylglycerophosphoglycerol, n-C16:1), EC 3.1.1.5
   1-Acyl-sn-glycero-3-phosphoglycerol (n-C16:1) + H2O -> Glycerophosphoglycerol + H+ + Hexadecenoate (n-C16:1)  (cytosol)
   Genes: ERR2221404.contigs.RAST.CDS.2214 or ERR2221404.contigs.RAST.CDS.1191
   MetaNetX MNXR94201

117. Lysophospholipase L1 (2-acylglycerophosphoglycerol, n-C18:0), EC 3.1.1.5
   1-Acyl-sn-glycero-3-phosphoglycerol (n-C18:0) + H2O -> Glycerophosphoglycerol + H+ + octadecanoate (n-C18:0)  (cytosol)
   Genes: ERR2221404.contigs.RAST.CDS.2214 or ERR2221404.contigs.RAST.CDS.1191
   MetaNetX MNXR94202

118. Lysophospholipase L1 (2-acylglycerophosphoglycerol, n-C18:1), EC 3.1.1.5
   1-Acyl-sn-glycero-3-phosphoglycerol (n-C18:1) + H2O -> Glycerophosphoglycerol + H+ + octadecenoate (n-C18:1)  (cytosol)
   Genes: ERR2221404.contigs.RAST.CDS.2214 or ERR2221404.contigs.RAST.CDS.1191
   MetaNetX MNXR69346

119. Lysophospholipase L2 (2-acylglycerophosphotidate, n-C12:0), EC 3.1.1.5
   2-dodecanoyl-sn-glycerol 3-phosphate + H2O -> laurate + Glycerol 3-phosphate + 2 H+  (cytosol)
   Genes: ERR2221404.contigs.RAST.CDS.2214 or ERR2221404.contigs.RAST.CDS.1191
   MetaNetX MNXR69347

120. Lysophospholipase L2 (2-acylglycerophosphotidate, n-C14:0), EC 3.1.1.5
   2-tetradecanoyl-sn-glycerol 3-phosphate + H2O -> Glycerol 3-phosphate + 2 H+ + tetradecanoate (n-C14:0)  (cytosol)
   Genes: ERR2221404.contigs.RAST.CDS.2214 or ERR2221404.contigs.RAST.CDS.1191
   MetaNetX MNXR69348

121. Lysophospholipase L2 (2-acylglycerophosphotidate, n-C14:1), EC 3.1.1.5
   2-tetradec-7-enoyl-sn-glycerol 3-phosphate + H2O -> Glycerol 3-phosphate + 2 H+ + tetradecenoate (n-C14:1)  (cytosol)
   Genes: ERR2221404.contigs.RAST.CDS.2214 or ERR2221404.contigs.RAST.CDS.1191
   MetaNetX MNXR69349

122. Lysophospholipase L2 (2-acylglycerophosphotidate, n-C16:0), EC 3.1.1.5
   2-hexadecanoyl-sn-glycerol 3-phosphate + H2O -> Glycerol 3-phosphate + 2 H+ + Hexadecanoate (n-C16:0)  (cytosol)
   Genes: ERR2221404.contigs.RAST.CDS.2214 or ERR2221404.contigs.RAST.CDS.1191
   MetaNetX MNXR83224

123. Lysophospholipase L2 (2-acylglycerophosphotidate, n-C16:1), EC 3.1.1.5
   2-hexadec-9-enoyl-sn-glycerol 3-phosphate + H2O -> Glycerol 3-phosphate + 2 H+ + Hexadecenoate (n-C16:1)  (cytosol)
   Genes: ERR2221404.contigs.RAST.CDS.2214 or ERR2221404.contigs.RAST.CDS.1191
   MetaNetX MNXR80385

124. Lysophospholipase L2 (2-acylglycerophosphotidate, n-C18:0), EC 3.1.1.5
   2-octadecanoyl-sn-glycerol 3-phosphate + H2O -> Glycerol 3-phosphate + 2 H+ + octadecanoate (n-C18:0)  (cytosol)
   Genes: ERR2221404.contigs.RAST.CDS.2214 or ERR2221404.contigs.RAST.CDS.1191
   MetaNetX MNXR83225

125. Lysophospholipase L2 (2-acylglycerophosphotidate, n-C18:1), EC 3.1.1.5
   2-octadec-11-enoyl-sn-glycerol 3-phosphate + H2O -> Glycerol 3-phosphate + 2 H+ + octadecenoate (n-C18:1)  (cytosol)
   Genes: ERR2221404.contigs.RAST.CDS.2214 or ERR2221404.contigs.RAST.CDS.1191
   MetaNetX MNXR69352

126. Lysophospholipase L2 (2-acylglycerophosphoethanolamine, n-C12:0), EC 3.1.1.5
   2-Acyl-sn-glycero-3-phosphoethanolamine (n-C12:0) + H2O -> laurate + sn-Glycero-3-phosphoethanolamine + H+  (cytosol)
   Genes: ERR2221404.contigs.RAST.CDS.2214 or ERR2221404.contigs.RAST.CDS.1191
   MetaNetX MNXR94217

127. Lysophospholipase L2 (2-acylglycerophosphoethanolamine, n-C14:0), EC 3.1.1.5
   2-Acyl-sn-glycero-3-phosphoethanolamine (n-C14:0) + H2O -> sn-Glycero-3-phosphoethanolamine + H+ + tetradecanoate (n-C14:0)  (cytosol)
   Genes: ERR2221404.contigs.RAST.CDS.2214 or ERR2221404.contigs.RAST.CDS.1191
   MetaNetX MNXR3312

128. Lysophospholipase L2 (2-acylglycerophosphoethanolamine, n-C14:1), EC 3.1.1.5
   2-Acyl-sn-glycero-3-phosphoethanolamine (n-C14:1) + H2O -> sn-Glycero-3-phosphoethanolamine + H+ + tetradecenoate (n-C14:1)  (cytosol)
   Genes: ERR2221404.contigs.RAST.CDS.2214 or ERR2221404.contigs.RAST.CDS.1191
   MetaNetX MNXR94218

129. Lysophospholipase L2 (2-acylglycerophosphoethanolamine, n-C16:0), EC 3.1.1.5
   2-Acyl-sn-glycero-3-phosphoethanolamine (n-C16:0) + H2O -> sn-Glycero-3-phosphoethanolamine + H+ + Hexadecanoate (n-C16:0)  (cytosol)
   Genes: ERR2221404.contigs.RAST.CDS.2214 or ERR2221404.contigs.RAST.CDS.1191
   MetaNetX MNXR69370

130. Lysophospholipase L2 (2-acylglycerophosphoethanolamine, n-C16:1), EC 3.1.1.5
   2-Acyl-sn-glycero-3-phosphoethanolamine (n-C16:1) + H2O -> sn-Glycero-3-phosphoethanolamine + H+ + Hexadecenoate (n-C16:1)  (cytosol)
   Genes: ERR2221404.contigs.RAST.CDS.2214 or ERR2221404.contigs.RAST.CDS.1191
   MetaNetX MNXR94219

131. Lysophospholipase L2 (2-acylglycerophosphoethanolamine, n-C18:0), EC 3.1.1.5
   2-Acyl-sn-glycero-3-phosphoethanolamine (n-C18:0) + H2O -> sn-Glycero-3-phosphoethanolamine + H+ + octadecanoate (n-C18:0)  (cytosol)
   Genes: ERR2221404.contigs.RAST.CDS.2214 or ERR2221404.contigs.RAST.CDS.1191
   MetaNetX MNXR69371

132. Lysophospholipase L2 (2-acylglycerophosphoethanolamine, n-C18:1), EC 3.1.1.5
   2-Acyl-sn-glycero-3-phosphoethanolamine (n-C18:1) + H2O -> sn-Glycero-3-phosphoethanolamine + H+ + octadecenoate (n-C18:1)  (cytosol)
   Genes: ERR2221404.contigs.RAST.CDS.2214 or ERR2221404.contigs.RAST.CDS.1191
   MetaNetX MNXR94220

133. Lysophospholipase L2 (2-acylglycerophosphoglycerol, n-C12:0), EC 3.1.1.5
   2-Acyl-sn-glycero-3-phosphoglycerol (n-C12:0) + H2O -> laurate + Glycerophosphoglycerol + H+  (cytosol)
   Genes: ERR2221404.contigs.RAST.CDS.2214 or ERR2221404.contigs.RAST.CDS.1191
   MetaNetX MNXR94221

134. Lysophospholipase L2 (2-acylglycerophosphoglycerol, n-C14:0), EC 3.1.1.5
   2-Acyl-sn-glycero-3-phosphoglycerol (n-C14:0) + H2O -> Glycerophosphoglycerol + H+ + tetradecanoate (n-C14:0)  (cytosol)
   Genes: ERR2221404.contigs.RAST.CDS.2214 or ERR2221404.contigs.RAST.CDS.1191
   MetaNetX MNXR94222

135. Lysophospholipase L2 (2-acylglycerophosphoglycerol, n-C14:1), EC 3.1.1.5
   2-Acyl-sn-glycero-3-phosphoglycerol (n-C14:1) + H2O -> Glycerophosphoglycerol + H+ + tetradecenoate (n-C14:1)  (cytosol)
   Genes: ERR2221404.contigs.RAST.CDS.2214 or ERR2221404.contigs.RAST.CDS.1191
   MetaNetX MNXR94223

136. Lysophospholipase L2 (2-acylglycerophosphoglycerol, n-C16:0), EC 3.1.1.5
   2-Acyl-sn-glycero-3-phosphoglycerol (n-C16:0) + H2O -> Glycerophosphoglycerol + H+ + Hexadecanoate (n-C16:0)  (cytosol)
   Genes: ERR2221404.contigs.RAST.CDS.2214 or ERR2221404.contigs.RAST.CDS.1191
   MetaNetX MNXR94224

137. Lysophospholipase L2 (2-acylglycerophosphoglycerol, n-C16:1), EC 3.1.1.5
   2-Acyl-sn-glycero-3-phosphoglycerol (n-C16:1) + H2O -> Glycerophosphoglycerol + H+ + Hexadecenoate (n-C16:1)  (cytosol)
   Genes: ERR2221404.contigs.RAST.CDS.2214 or ERR2221404.contigs.RAST.CDS.1191
   MetaNetX MNXR94225

138. Lysophospholipase L2 (2-acylglycerophosphoglycerol, n-C18:0), EC 3.1.1.5
   2-Acyl-sn-glycero-3-phosphoglycerol (n-C18:0) + H2O -> Glycerophosphoglycerol + H+ + octadecanoate (n-C18:0)  (cytosol)
   Genes: ERR2221404.contigs.RAST.CDS.2214 or ERR2221404.contigs.RAST.CDS.1191
   MetaNetX MNXR94226

139. Lysophospholipase L2 (2-acylglycerophosphoglycerol, n-C18:1), EC 3.1.1.5
   2-Acyl-sn-glycero-3-phosphoglycerol (n-C18:1) + H2O -> Glycerophosphoglycerol + H+ + octadecenoate (n-C18:1)  (cytosol)
   Genes: ERR2221404.contigs.RAST.CDS.2214 or ERR2221404.contigs.RAST.CDS.1191
   MetaNetX MNXR94227